Pathway: Biosynthesis of nucleotide sugars - Pseudomonas graminis
KEGG pathway pgg01250
Organism: Pseudomonas graminis (Prokaryotes > Bacteria > other Gammaproteobacteria > Pseudomonas)
Genes are placed on KEGG's reference pathway by orthology. The organism may not use every step.
Class: Pathway map

## UDP-MurNAc biosynthesis, Fru-6P => UDP-MurNAc (module M00995, complete in this genome)
Step 1: D-Fructose 6-phosphate => D-Glucosamine 6-phosphate. L-Glutamine + D-Fructose 6-phosphate <=> L-Glutamate + D-Glucosamine 6-phosphate (R00768, EC 2.6.1.16). Catalysed by glutamine---fructose-6-phosphate transaminase (isomerizing): FX982_01511.
Step 2: D-Glucosamine 6-phosphate => alpha-D-Glucosamine 1-phosphate. alpha-D-Glucosamine 1-phosphate <=> D-Glucosamine 6-phosphate (R02060, EC 5.4.2.10). Catalysed by phosphoglucosamine mutase: FX982_02236.
Step 3: alpha-D-Glucosamine 1-phosphate => N-Acetyl-alpha-D-glucosamine 1-phosphate. Acetyl-CoA + alpha-D-Glucosamine 1-phosphate <=> CoA + N-Acetyl-alpha-D-glucosamine 1-phosphate (R05332, EC 2.3.1.157). Catalysed by bifunctional UDP-N-acetylglucosamine pyrophosphorylase / glucosamine-1-phosphate N-acetyltransferase: FX982_01509.
Step 4: N-Acetyl-alpha-D-glucosamine 1-phosphate => UDP-N-acetyl-alpha-D-glucosamine. UTP + N-Acetyl-alpha-D-glucosamine 1-phosphate <=> Diphosphate + UDP-N-acetyl-alpha-D-glucosamine (R00416, EC 2.7.7.23). Catalysed by bifunctional UDP-N-acetylglucosamine pyrophosphorylase / glucosamine-1-phosphate N-acetyltransferase: FX982_01509.
Step 5: UDP-N-acetyl-alpha-D-glucosamine => UDP-N-acetyl-3-(1-carboxyvinyl)-D-glucosamine. Phosphoenolpyruvate + UDP-N-acetyl-alpha-D-glucosamine <=> UDP-N-acetyl-3-(1-carboxyvinyl)-D-glucosamine + Orthophosphate (R00660, EC 2.5.1.7). Catalysed by UDP-N-acetylglucosamine 1-carboxyvinyltransferase: FX982_00608.
Step 6: UDP-N-acetyl-3-(1-carboxyvinyl)-D-glucosamine => UDP-N-acetylmuramate. UDP-N-acetylmuramate + NAD+ <=> UDP-N-acetyl-3-(1-carboxyvinyl)-D-glucosamine + NADH + H+ (R03191, EC 1.3.1.98). Catalysed by UDP-N-acetylmuramate dehydrogenase: FX982_00037. Alternatively: UDP-N-acetylmuramate + NADP+ <=> UDP-N-acetyl-3-(1-carboxyvinyl)-D-glucosamine + NADPH + H+ (R03192, EC 1.3.1.98). Catalysed by UDP-N-acetylmuramate dehydrogenase: FX982_00037.

## CMP-KDO biosynthesis, ribulose-5P => CMP-KDO (module M00063, complete in this genome)
Step 1: D-Ribulose 5-phosphate => D-Arabinose 5-phosphate. D-Arabinose 5-phosphate <=> D-Ribulose 5-phosphate (R01530, EC 5.3.1.13). Catalysed by arabinose-5-phosphate isomerase: FX982_00615.
Step 2: D-Arabinose 5-phosphate => 3-Deoxy-D-manno-octulosonate 8-phosphate. 3-Deoxy-D-manno-octulosonate 8-phosphate + Orthophosphate <=> Phosphoenolpyruvate + D-Arabinose 5-phosphate + H2O (R03254, EC 2.5.1.55). Catalysed by 2-dehydro-3-deoxyphosphooctonate aldolase (KDO 8-P synthase): FX982_02576.
Step 3: 3-Deoxy-D-manno-octulosonate 8-phosphate => 3-Deoxy-D-manno-octulosonate. 3-Deoxy-D-manno-octulosonate 8-phosphate + H2O <=> 3-Deoxy-D-manno-octulosonate + Orthophosphate (R03350, EC 3.1.3.45). Catalysed by 3-deoxy-D-manno-octulosonate 8-phosphate phosphatase (KDO 8-P phosphatase): FX982_00616.
Step 4: 3-Deoxy-D-manno-octulosonate => CMP-3-deoxy-D-manno-octulosonate. CTP + 3-Deoxy-D-manno-octulosonate <=> Diphosphate + CMP-3-deoxy-D-manno-octulosonate (R03351, EC 2.7.7.38). Catalysed by 3-deoxy-manno-octulosonate cytidylyltransferase (CMP-KDO synthetase): FX982_00038.

## Und-P-alpha-L-Ara4N biosynthesis, UDP-Glc => UDP-L-Ara4FN => Und-P-alpha-L-Ara4N (module M00761, complete in this genome)
Step 1: UDP-glucose => UDP-glucuronate. UDP-glucose + H2O + 2 NAD+ <=> UDP-glucuronate + 2 NADH + 2 H+ (R00286, EC 1.1.1.22). Catalysed by UDPglucose 6-dehydrogenase: FX982_03607.
Step 2: UDP-glucuronate => UDP-L-Ara4O. UDP-glucuronate + NAD+ <=> UDP-L-Ara4O + CO2 + NADH + H+ (R07658, EC 1.1.1.305). Catalysed by UDP-4-amino-4-deoxy-L-arabinose formyltransferase / UDP-glucuronic acid dehydrogenase (UDP-4-keto-hexauronic acid decarboxylating): FX982_03612.
Step 3: UDP-L-Ara4O => UDP-L-Ara4N. UDP-L-Ara4O + L-Glutamate <=> UDP-L-Ara4N + 2-Oxoglutarate (R07659, EC 2.6.1.87). Catalysed by UDP-4-amino-4-deoxy-L-arabinose-oxoglutarate aminotransferase: FX982_03614.
Step 4: UDP-L-Ara4N => UDP-L-Ara4FN. 10-Formyltetrahydrofolate + UDP-L-Ara4N <=> Tetrahydrofolate + UDP-L-Ara4FN (R07660, EC 2.1.2.13). Catalysed by UDP-4-amino-4-deoxy-L-arabinose formyltransferase / UDP-glucuronic acid dehydrogenase (UDP-4-keto-hexauronic acid decarboxylating): FX982_03612.
Step 5: UDP-L-Ara4FN => Undecaprenyl phosphate alpha-L-Ara4FN. UDP-L-Ara4FN + di-trans,poly-cis-Undecaprenyl phosphate <=> Undecaprenyl phosphate alpha-L-Ara4FN + UDP (R07661, EC 2.4.2.53). Catalysed by undecaprenyl-phosphate 4-deoxy-4-formamido-L-arabinose transferase: FX982_03613.
Step 6: Undecaprenyl phosphate alpha-L-Ara4FN => Undecaprenyl phosphate alpha-L-Ara4N. Undecaprenyl phosphate alpha-L-Ara4FN + H2O <=> Undecaprenyl phosphate alpha-L-Ara4N + Formate (R07662, EC 3.5.1.-). Catalysed by undecaprenyl phosphate-alpha-L-ara4FN deformylase: FX982_03611.

## dTDP-L-Rha biosynthesis, Glc-1P => dTDP-L-Rha (module M00793, complete in this genome)
Step 1: D-Glucose 1-phosphate => dTDP-glucose. dTTP + D-Glucose 1-phosphate <=> Diphosphate + dTDP-glucose (R02328, EC 2.7.7.24). Catalysed by glucose-1-phosphate thymidylyltransferase: FX982_00891, FX982_01753.
Step 2: dTDP-glucose => dTDP-4-oxo-6-deoxy-D-glucose. dTDP-glucose <=> dTDP-4-oxo-6-deoxy-D-glucose + H2O (R06513, EC 4.2.1.46). Catalysed by dTDP-glucose 4,6-dehydratase: FX982_00893, FX982_01754.
Step 3: dTDP-4-oxo-6-deoxy-D-glucose <=> dTDP-4-dehydro-beta-L-rhamnose (R06514, EC 5.1.3.13). Catalysed by dTDP-4-dehydrorhamnose 3,5-epimerase: FX982_00878, FX982_01752.
Step 4: dTDP-4-dehydro-beta-L-rhamnose => dTDP-L-rhamnose. dTDP-L-rhamnose + NADP+ <=> dTDP-4-dehydro-beta-L-rhamnose + NADPH + H+ (R02777, EC 1.1.1.133). Catalysed by dTDP-4-dehydrorhamnose reductase: FX982_00892, FX982_01007, FX982_01751.

## UDP-MurNAc biosynthesis, anhMurNAc => UDP-MurNAc (module M00996, complete in this genome)
Step 1: 1,6-Anhydro-N-acetyl-beta-muramate => N-Acetylmuramic acid 6-phosphate. ATP + 1,6-Anhydro-N-acetyl-beta-muramate + H2O <=> ADP + N-Acetylmuramic acid 6-phosphate (R12755, EC 2.7.1.170). Catalysed by anhydro-N-acetylmuramic acid kinase: FX982_01069.
Step 2: N-Acetylmuramic acid 6-phosphate => N-Acetylmuramate. N-Acetylmuramic acid 6-phosphate + H2O <=> N-Acetylmuramate + Orthophosphate (R11785, EC 3.1.3.105). Catalysed by N-acetyl-D-muramate 6-phosphate phosphatase: FX982_00146.
Step 3: N-Acetylmuramate => N-Acetylmuramic acid alpha-1-phosphate. N-Acetylmuramate + ATP <=> N-Acetylmuramic acid alpha-1-phosphate + ADP (R11024, EC 2.7.1.221). Catalysed by N-acetylmuramate 1-kinase: FX982_01101.
Step 4: N-Acetylmuramic acid alpha-1-phosphate => UDP-N-acetylmuramate. N-Acetylmuramic acid alpha-1-phosphate + UTP <=> UDP-N-acetylmuramate + Diphosphate (R11025, EC 2.7.7.99). Catalysed by N-acetyl-alpha-D-muramate 1-phosphate uridylyltransferase: FX982_01100.

## UDP-Glc biosynthesis, Glc => UDP-Glc (module M00549, complete in this genome)
Step 1: alpha-D-Glucose => alpha-D-Glucose 6-phosphate. ATP + alpha-D-Glucose <=> ADP + alpha-D-Glucose 6-phosphate (R01786, EC 2.7.1.2). Catalysed by glucokinase: FX982_00641.
Step 2: alpha-D-Glucose 6-phosphate => D-Glucose 1-phosphate. D-Glucose 1-phosphate <=> alpha-D-Glucose 6-phosphate (R00959, EC 5.4.2.2). Catalysed by phosphoglucomutase: FX982_03685; phosphomannomutase / phosphoglucomutase: FX982_00133, FX982_01616.
Step 3: D-Glucose 1-phosphate => UDP-glucose. UTP + D-Glucose 1-phosphate <=> Diphosphate + UDP-glucose (R00289, EC 2.7.7.9). Catalysed by UTP--glucose-1-phosphate uridylyltransferase: FX982_04398.

## UDP-QuiNAc biosynthesis, UDP-GlcNAc => UDP-QuiNAc (module M01009, complete in this genome)
Step 1: UDP-N-acetyl-alpha-D-glucosamine => UDP-2-acetamido-4-dehydro-2,6-dideoxyglucose. UDP-N-acetyl-alpha-D-glucosamine <=> UDP-2-acetamido-4-dehydro-2,6-dideoxyglucose + H2O (R10266, EC 4.2.1.135). Catalysed by UDP-N-acetylglucosamine 4,6-dehydratase: FX982_00130.
Step 2: UDP-2-acetamido-4-dehydro-2,6-dideoxyglucose => UDP-2-acetamido-2,6-dideoxy-alpha-D-glucose. UDP-2-acetamido-4-dehydro-2,6-dideoxyglucose + NADPH + H+ <=> UDP-2-acetamido-2,6-dideoxy-alpha-D-glucose + NADP+ (R12556, EC 1.1.1.426). Catalysed by UDP-N-acetyl-alpha-D-quinovosamine dehydrogenase: FX982_00132. Alternatively: UDP-2-acetamido-4-dehydro-2,6-dideoxyglucose + NADH + H+ <=> UDP-2-acetamido-2,6-dideoxy-alpha-D-glucose + NAD+ (R12760, EC 1.1.1.426). Catalysed by UDP-N-acetyl-alpha-D-quinovosamine dehydrogenase: FX982_00132.

## GDP-Man biosynthesis, Fru-6P => GDP-Man (module M01000, complete in this genome)
Step 1: D-Fructose 6-phosphate <=> D-Mannose 6-phosphate. D-Mannose 6-phosphate <=> D-Fructose 6-phosphate (R00772, EC 5.3.1.8). Catalysed by mannose-1-phosphate guanylyltransferase / mannose-6-phosphate isomerase: FX982_00698, FX982_04592.
Step 2: D-Mannose 6-phosphate <=> D-Mannose 1-phosphate (R01818, EC 5.4.2.8). Catalysed by phosphomannomutase / phosphoglucomutase: FX982_00133, FX982_01616.
Step 3: D-Mannose 1-phosphate => GDP-mannose. GTP + D-Mannose 1-phosphate <=> Diphosphate + GDP-mannose (R00885, EC 2.7.7.13). Catalysed by mannose-1-phosphate guanylyltransferase / mannose-6-phosphate isomerase: FX982_00698, FX982_04592.

## UDP-Galf biosynthesis, UDP-Glc => UDP-Galf (module M01004, complete in this genome)
Step 1: UDP-glucose <=> UDP-alpha-D-galactose (R00291, EC 5.1.3.2). Catalysed by UDP-glucose 4-epimerase: FX982_01006, FX982_04111.
Step 2: UDP-alpha-D-galactose <=> UDP-alpha-D-galactofuranose (R00505, EC 5.4.99.9). Catalysed by UDP-galactopyranose mutase: FX982_04109.

## ADP-LDmanHep biosynthesis, sedoheptulose-7P => ADP-LDmanHep (module M00064, partly present)
Step 1: Sedoheptulose 7-phosphate <=> D-glycero-beta-D-manno-Heptose 7-phosphate (R05645, EC 5.3.1.28). Catalysed by D-sedoheptulose 7-phosphate isomerase: FX982_00584.
Step 2: D-glycero-beta-D-manno-Heptose 7-phosphate => D-glycero-beta-D-manno-Heptose 1,7-bisphosphate. ATP + D-glycero-beta-D-manno-Heptose 7-phosphate <=> ADP + D-glycero-beta-D-manno-Heptose 1,7-bisphosphate (R05646, EC 2.7.1.167). Catalysed by D-beta-D-heptose 7-phosphate kinase / D-beta-D-heptose 1-phosphate adenosyltransferase: FX982_01982.
Step 3: D-glycero-beta-D-manno-Heptose 1,7-bisphosphate => D-glycero-beta-D-manno-Heptose 1-phosphate. D-glycero-beta-D-manno-Heptose 1,7-bisphosphate + H2O <=> D-glycero-beta-D-manno-Heptose 1-phosphate + Orthophosphate (R05647, EC 3.1.3.82). Catalysed by D-glycero-D-manno-heptose 1,7-bisphosphate phosphatase: FX982_01484.
Step 4: D-glycero-beta-D-manno-Heptose 1-phosphate => ADP-D-glycero-beta-D-manno-heptose. ATP + D-glycero-beta-D-manno-Heptose 1-phosphate <=> Diphosphate + ADP-D-glycero-beta-D-manno-heptose (R05644, EC 2.7.7.70). Catalysed by D-beta-D-heptose 7-phosphate kinase / D-beta-D-heptose 1-phosphate adenosyltransferase: FX982_01982.
Step 5: ADP-D-glycero-beta-D-manno-heptose => ADP-L-glycero-beta-D-manno-heptose. Reaction R05176. No gene is listed for this step.

## GDP-DDmanHep biosynthesis, sedoheptulose-7P => GDP-DDmanHep (module M01028, partly present)
Step 1: Sedoheptulose 7-phosphate <=> D-glycero-alpha-D-manno-Heptose 7-phosphate (R09769, EC 5.3.1.28). Catalysed by D-sedoheptulose 7-phosphate isomerase: FX982_00584.
Step 2: D-glycero-alpha-D-manno-Heptose 7-phosphate => D-glycero-alpha-D-manno-Heptose 1,7-bisphosphate. Reaction R09770. No gene is listed for this step.
Step 3: D-glycero-alpha-D-manno-Heptose 1,7-bisphosphate => D-glycero-alpha-D-manno-Heptose 1-phosphate. D-glycero-alpha-D-manno-Heptose 1,7-bisphosphate + H2O <=> D-glycero-alpha-D-manno-Heptose 1-phosphate + Orthophosphate (R09771, EC 3.1.3.83). Catalysed by D-glycero-D-manno-heptose 1,7-bisphosphate phosphatase: FX982_01484.
Step 4: D-glycero-alpha-D-manno-Heptose 1-phosphate => GDP-D-glycero-alpha-D-manno-heptose. Reaction R09772. No gene is listed for this step.

## Further reactions
* UDP-N-acetyl-alpha-D-glucosamine => UDP-2-acetamido-2,6-dideoxy-beta-L-arabino-hexos-4-ulose. UDP-N-acetyl-alpha-D-glucosamine <=> UDP-2-acetamido-2,6-dideoxy-beta-L-arabino-hexos-4-ulose + H2O (R09697, EC 4.2.1.115). Catalysed by UDP-N-acetylglucosamine 4,6-dehydratase: FX982_04820.
* Pseudaminic acid => CMP-pseudaminic acid. Pseudaminic acid + CTP <=> CMP-pseudaminic acid + Diphosphate (R09843, EC 2.7.7.81). Catalysed by pseudaminic acid cytidylyltransferase: FX982_04818.
* CDP-4-dehydro-6-deoxy-D-glucose => CDP-4-dehydro-3,6-dideoxy-D-glucose. CDP-4-dehydro-3,6-dideoxy-D-glucose + NAD+ + H2O <=> CDP-4-dehydro-6-deoxy-D-glucose + NADH + H+ (R03391, EC 1.17.1.1). Catalysed by CDP-4-dehydro-6-deoxyglucose reductase, E3: FX982_01691.
* CDP-4-dehydro-6-deoxy-D-glucose => CDP-4-dehydro-3,6-dideoxy-D-glucose. CDP-4-dehydro-3,6-dideoxy-D-glucose + NADP+ + H2O <=> CDP-4-dehydro-6-deoxy-D-glucose + NADPH + H+ (R03392, EC 1.17.1.1). Catalysed by CDP-4-dehydro-6-deoxyglucose reductase, E3: FX982_01691.
* UDP-glucuronate <=> UDP-D-galacturonate (R01385, EC 5.1.3.6). Catalysed by UDP-glucuronate 4-epimerase: FX982_03563.
* GDP-mannose => GDP-D-mannuronate. GDP-mannose + H2O + 2 NAD+ <=> GDP-D-mannuronate + 2 NADH + 2 H+ (R00880, EC 1.1.1.132). Catalysed by GDP-mannose 6-dehydrogenase: FX982_00687.
* alpha-D-Glucose 6-phosphate <=> D-Fructose 6-phosphate (R13199, EC 5.3.1.9). Catalysed by glucose-6-phosphate isomerase: FX982_00858.
* UDP-L-arabinose <=> UDP-L-arabinofuranose (R09009, EC 5.4.99.9). Catalysed by UDP-galactopyranose mutase: FX982_04109.
* N-Acetyl-D-glucosamine => N-Acetyl-alpha-D-glucosamine 1-phosphate. N-Acetyl-D-glucosamine + ATP <=> N-Acetyl-alpha-D-glucosamine 1-phosphate + ADP (R08968, EC 2.7.1.162, 2.7.1.-). Catalysed by N-acetylmuramate 1-kinase: FX982_01101.
* D-Fructose => D-Fructose 6-phosphate. ATP + D-Fructose <=> ADP + D-Fructose 6-phosphate (R00760, EC 2.7.1.4). Catalysed by fructokinase: FX982_04387.

## Modules complete in this genome
* CMP-KDO biosynthesis, ribulose-5P => CMP-KDO (M00063)
* UDP-Glc biosynthesis, Glc => UDP-Glc (M00549)
* Und-P-alpha-L-Ara4N biosynthesis, UDP-Glc => UDP-L-Ara4FN => Und-P-alpha-L-Ara4N (M00761)
* dTDP-L-Rha biosynthesis, Glc-1P => dTDP-L-Rha (M00793)
* UDP-GlcNAc biosynthesis, prokaryotes, Fru-6P => UDP-GlcNAc (M00909)
* UDP-MurNAc biosynthesis, Fru-6P => UDP-MurNAc (M00995)
* UDP-GlcA/GalA biosynthesis, UDP-Glc => UDP-GlcA => UDP-GalA (M00999)
* UDP-QuiNAc biosynthesis, UDP-GlcNAc => UDP-QuiNAc (M01009)
* UDP-MurNAc biosynthesis, anhMurNAc => UDP-MurNAc (M00996)
* UDP-Galf biosynthesis, UDP-Glc => UDP-Galf (M01004)
* GDP-Man biosynthesis, Fru-6P => GDP-Man (M01000)
